46506.2062 (emmamglass/PATHGENN): Amino sugar and nucleotide sugar metabolism
Organism: Bacteroides stercoris
16 reactions and 35 genes.
The model file names no subsystems; reactions are grouped by the subsystem or pathway that their identifiers have in BiGG, VMH, KEGG or MetaCyc, so a group may be only a fragment of its pathway.
Gene identifiers with a prefix, such as run:DR864_23725, appear to be sequence matches in KEGG and can belong to other species.

- UDP-2,3-diacetamido-2,3-dideoxy-alpha-D-glucuronate ⇌ UDP-2,3-diacetamido-2,3-dideoxy-alpha-D-mannuronate in the cytosol. 2,3-diacetamido-2,3-dideoxy-alpha-D-glucuronate 2-epimerase (EC 5.1.3.23), encoded by run:DR864_23725.
- UDP-MurNAc + NADP ⇌ UDP-N-acetylglucosamine enolpyruvate + NADPH + H+ in the cytosol. UDP-N-acetylmuramate:NADP+ oxidoreductase (EC 1.1.1.158, 1.3.1.98), encoded by bis:DXK01_014310.
- UDP-MurNAc + NAD ⇌ NADH + H+ + UDP-N-acetylglucosamine enolpyruvate in the cytosol. UDP-N-acetylmuramate:NADP+ oxidoreductase (EC 1.1.1.158, 1.3.1.98), encoded by bis:DXK01_014310.
- Chitobiose + H2O ⇌ 2 N-Acetyl-beta-D-glucosamine in the cytosol. chitobiose N-acetylglucosaminohydrolase (EC 3.2.1.52), encoded by ecog:FIV45_17100 or gdj:Gdia_1396 or hhd:HBHAL_2473 or bcel:BcellWH2_03463 or bdo:EL88_22060 or rbar:AWN76_000305 or bun:Bun01g_36790 or alus:STSP2_00164 or bcac:CGC64_06040 or bun:Bun01g_00670 or bcel:BcellWH2_02122 or fcr:HYN56_03295 or erm:EYR00_13265 or tfo:BFO_0004 or pfus:ADJ77_04110.
- N-Acetyl-beta-D-glucosamine ⇌ N-Acetyl-D-mannosamine in the cytosol. N-acetyl-D-glucosamine 2-epimerase (EC 5.1.3.8), encoded by bzg:C4H11_06745.
- GLUM + ATP ⇌ D-Glucosamine phosphate + ADP + H+ in the cytosol. Atp:D-Glucosamine 6-Phosphotransferase (EC 2.7.1.1, 2.7.1.8), encoded by pgi:PG_1100.
- H2O + D-Glucosamine phosphate ⇌ NH3 + 6-O-phosphonato-beta-D-fructofuranose in the cytosol. D-Glucosamine-6-Phosphate Aminohydrolase (Ketol Isomerizing) (EC 3.5.99.6), encoded by bsa:Bacsa_2236 or bfr:BF0984 or bhl:Bache_2901.
- H2O + N-Acetyl-D-glucosamine 6-phosphate ⇌ Acetate + D-Glucosamine phosphate in the cytosol. N-Acetyl-D-glucosamine-6-phosphate amidohydrolase (EC 3.5.1.25), encoded by bhl:Bache_2703 or bhl:Bache_2900.
- UDP-N-acetylglucosamine ⇌ UDP-N-acetyl-D-mannosamine in the cytosol. UDP-N-acetyl-D-glucosamine 2-epimerase (EC 5.1.3.14), encoded by bun:Bun01g_24490 or buy:D8S85_03800.
- H2O + 2 NAD + UDP-N-acetyl-D-mannosamine ⇌ UDP-N-acetyl-D-mannosaminouronate + 2 NADH + 3 H+ in the cytosol. UDP-N-acetyl-D-mannosamine:NAD+ 1-oxidoreductase (EC 1.1.1.-, 1.1.1.336), encoded by buy:D8S85_03840.
- N-Acetylmannosamine 6-phosphate + H2O + Phosphoenolpyruvate → Phosphate + N-Acetylneuraminate 9-phosphate in the cytosol. Phosphoenolpyruvate:N-Acetyl-D-Mannosamine-6-Phosphate C-(1-Carboxyvinyl)Transferase (Phosphate-Hydrolysing, 2-Carboxy-2-Oxoethyl-Forming) (EC 2.5.1.56, 2.5.1.57), encoded by bgw:VE98_C0001G0439.
- N-Acetylneuraminate 9-phosphate + H2O → 5-acetamido-3,5-dideoxy-D-glycero-beta-D-galacto-non-2-ulopyranosonate + Phosphate in the cytosol. N-Acetylneuraminate 9-phosphate phosphohydrolase (EC 3.1.3.29), encoded by vhr:AL538_09890.
- UDP-N-acetylglucosamine + Phosphoenolpyruvate → UDP-N-acetylglucosamine enolpyruvate + Phosphate in the cytosol. Phosphoenolpyruvate:Udp-N-Acetyl-D-Glucosamine 1-Carboxyvinyl-Transferase (EC 2.5.1.7), encoded by jli:EXU32_07655 or bun:Bun01g_37010.
- UDP-L-Ara4FN + H+ + Undecaprenylphosphate ⇌ Undecaprenyl phosphate alpha-L-Ara4FN + UDP in the cytosol. Udp-4-Deoxy-4-Formamido-L-Arabinose:Undecaprenyl-Phosphate 4-Deoxy-4-Formamido-L-Arabinosyltransferase (EC 2.4.2.-, 2.7.8.30), encoded by acii:C4901_01075 or dao:Desac_2864.
- 2-acetamido-3-O-[(1R)-1-carboxylatoethyl]-2-deoxy-6-O-phosphonato-beta-D-glucopyranose + H2O ⇌ N-Acetyl-D-glucosamine 6-phosphate + D-Lactate in the cytosol. N-Acetylmuramate 6-Phosphate Hydro-Lyase (N-Acetyl-D-Glucosamine 6-Phosphate Forming) (EC 4.2.1.126), encoded by bis:DXK01_002895.
- H2O + 2 NAD + UDP-N-acetylglucosamine ⇌ UDP-N-acetyl-D-glucosaminouronate + 2 NADH + 3 H+ in the cytosol. UDP-N-acetyl-D-glucosamine:NAD+ 6-oxidoreductase (EC 1.1.1.136), encoded by cst:CLOST_2337.